Fructose and mannose metabolism in Collinsella tanakaei (metagenomic species pangenome msp_0785)
Subsystem of Gut microbiome atlas model msp_0785, a genome-scale metabolic model of Collinsella tanakaei (metagenomic species pangenome msp_0785). It holds 14 reactions.
The model file names no subsystems; reactions are grouped by the subsystem or pathway that their identifiers have in BiGG, VMH, KEGG or MetaCyc, so a group may be only a fragment of its pathway.

1. L-Rhamnose ketol-isomerase, EC 5.3.1.14
   L-Rhamnose ⇌ L-Rhamnulose  (cytosol)

2. ATP:L-rhamnulose 1-phosphotransferase, EC 2.7.1.5
   ATP + L-Rhamnulose ⇌ ADP + L-Rhamnulose 1-phosphate  (cytosol)

3. L-Fucose ketol-isomerase, EC 5.3.1.25
   L-Fucose ⇌ L-Fuculose  (cytosol)

4. ATP:L-fuculose 1-phosphotransferase, EC 2.7.1.51
   ATP + L-Fuculose → ADP + L-Fuculose1-phosphate  (cytosol)

5. L-Fuculose-1-phosphate lactaldehyde-lyase, EC 4.1.2.17
   L-Fuculose1-phosphate ⇌ Glycerone-phosphate + L-Lactaldehyde  (cytosol)

6. L-Rhamnofuranose:NAD+ 1-oxidoreductase, EC 1.1.1.173
   NAD + L-Rhamnofuranose ⇌ NADH + H+ + L-Rhamno-1,4-lactone  (cytosol)

7. GDP-L-fucose:NADP+ 4-oxidoreductase (3,5-epimerizing), EC 1.1.1.271
   NADPH + H+ + GDP-4-dehydro-D-rhamnose → NADP + GDP-L-fucose  (cytosol)

8. Protein-N(pai)-phosphohistidine:sugar N(pai)-phosphotransferase, EC 2.7.1.69
   H+ + D-Mannose + Protein N-pros-phosphohistidine → D-mannose-6-phosphate + Protein histidine  (cytosol)

9. D-Mannose 6-phosphate 1,6-phosphomutase, EC 5.4.2.8
   D-mannose-6-phosphate ⇌ D-Mannose1-phosphate  (cytosol)

10. Protein-N(pai)-phosphohistidine:sugar N(pai)-phosphotransferase, EC 2.7.1.69
   H+ + D-Mannitol + Protein N-pros-phosphohistidine → D-mannitol-1-phosphate + Protein histidine  (cytosol)

11. Protein-N(pai)-phosphohistidine:sugar N(pai)-phosphotransferase, EC 2.7.1.69
   H+ + D-Fructose + Protein N-pros-phosphohistidine → D-fructose-1-phosphate + Protein histidine  (cytosol)

12. ATP:D-fructose-1-phosphate 6-phosphotransferase, EC 2.7.1.56
   ATP + D-fructose-1-phosphate → ADP + D-fructose-1,6-bisphosphate  (cytosol)

13. D-Fructose 1-phosphate D-glyceraldehyde-3-phosphate-lyase, EC 4.1.2.13
   D-fructose-1-phosphate → Glycerone-phosphate + D-Glyceraldehyde  (cytosol)

14. Protein-N(pai)-phosphohistidine:sugar N(pai)-phosphotransferase, EC 2.7.1.69
   H+ + L-Sorbose + Protein N-pros-phosphohistidine → L-Sorbose 1P + Protein histidine  (cytosol)